One subsystem of KBase model GCF_001642655.1, a genome-scale metabolic model of Clostridium tyrobutyricum: 12 reactions and 9 genes.
The model file names no subsystems; reactions are grouped by the subsystem or pathway that their identifiers have in BiGG, VMH, KEGG or MetaCyc, so a group may be only a fragment of its pathway.

1. dimethyallyl diphosphate:NADP+ oxidoreductase, EC 1.17.1.2
   NADPH + H+ + 1-Hydroxy-2-methyl-2-butenyl 4-diphosphate → H2O + NADP + DMAPP  (cytosol)
   Genes: CTK_RS07420
   KEGG R07219

2. Dimethylallyl-diphosphate:isopentenyl-diphosphate, EC 2.5.1.1
   Isopentenyldiphosphate + DMAPP → PPi + H+ + Geranyldiphosphate  (cytosol)
   Genes: CTK_RS09380
   KEGG R01658

3. Geranyl-diphosphate:isopentenyl-diphosphate geranyltrans-transferase, EC 2.5.1.10
   Isopentenyldiphosphate + Geranyldiphosphate → PPi + H+ + Farnesyldiphosphate  (cytosol)
   Genes: CTK_RS09380
   KEGG R02003

4. trans,trans-Farnesyl-diphosphate:isopentenyl-diphosphate farnesyltranstransferase, EC 2.5.1.29
   Isopentenyldiphosphate + Farnesyldiphosphate → PPi + H+ + Geranylgeranyl diphosphate  (cytosol)
   Genes: CTK_RS06305
   KEGG R02061

5. Undecaprenyl diphosphate synthase, EC 2.5.1.31
   8 Isopentenyldiphosphate + Farnesyldiphosphate ⇌ 8 PPi + 8 H+ + Bactoprenyl diphosphate  (cytosol)
   Genes: uppS [CTK_RS12310] and CTK_RS08610

6. 1-Deoxy-D-xylulose-5-phosphate isomeroreductase, EC 1.1.1.267
   NADP + 2-C-methyl-D-erythritol4-phosphate ⇌ NADPH + H+ + 1-deoxy-D-xylulose5-phosphate  (cytosol)
   Genes: CTK_RS08600
   KEGG R05688

7. 1-hydroxy-2-methyl-2-(E)-butenyl 4-diphosphate reductase (dmpp), EC 1.17.1.2
   NADH + H+ + 1-Hydroxy-2-methyl-2-butenyl 4-diphosphate → H2O + NAD + DMAPP  (cytosol)
   Genes: CTK_RS07420
   KEGG R08210

8. isopentenyl-diphosphate:NAD+ oxidoreductase, EC 1.17.1.2
   NADH + H+ + 1-Hydroxy-2-methyl-2-butenyl 4-diphosphate → H2O + NAD + Isopentenyldiphosphate  (cytosol)
   Genes: CTK_RS07420
   KEGG R08209

9. CTP: 2-C-Methyl-D-erythritol 4-phosphate cytidylyltransferase, EC 2.7.7.60
   CTP + 2-C-methyl-D-erythritol4-phosphate ⇌ PPi + 4--cytidine5-diphospho-2-C-methyl-D-erythritol  (cytosol)
   Genes: ispD [CTK_RS14140]
   KEGG R05633

10. ATP:4-(Cytidine 5'-diphospho)-2-C-methyl-D-erythritol 2-phosphotransferase, EC 2.7.1.148
   ATP + 4--cytidine5-diphospho-2-C-methyl-D-erythritol ⇌ ADP + H+ + 2-phospho-4--cytidine5-diphospho-2-C-methyl-D-erythritol  (cytosol)
   Genes: ispE [CTK_RS00680]
   KEGG R05634

11. 2-Phospho-4-(cytidine 5'-diphospho)-2-C-methyl-D-erythritol CMP-lyase (cyclizing), EC 4.6.1.12
   2-phospho-4--cytidine5-diphospho-2-C-methyl-D-erythritol ⇌ CMP + 2-C-methyl-D-erythritol2-4-cyclodiphosphate  (cytosol)
   Genes: ispF [CTK_RS00435]
   KEGG R05637

12. isopentenyl-diphosphate:NAD(P)+ oxidoreductase, EC 1.17.1.2
   NADPH + H+ + 1-Hydroxy-2-methyl-2-butenyl 4-diphosphate → H2O + NADP + Isopentenyldiphosphate  (cytosol)
   Genes: CTK_RS07420
   KEGG R05884

Genes: CTK_RS07420, CTK_RS06305, CTK_RS08600, ispF, ispE, ispD, CTK_RS09380, uppS, CTK_RS08610

Subsystem: Terpenoid backbone biosynthesis